KBase model GCF_000015665.1: Cofactor and Prosthetic Group Biosynthesis
Organism: Prochlorococcus marinus str. MIT 9515
7 reactions and 10 genes.
The model file names no subsystems; reactions are grouped by the subsystem or pathway that their identifiers have in BiGG, VMH, KEGG or MetaCyc, so a group may be only a fragment of its pathway.

1. Biotin synthase (rxn08180_c0), EC 2.8.1.6
   S-Adenosyl-L-methionine + S + Dethiobiotin -> L-Methionine + H+ + BIOT + 5'-Deoxyadenosine  (cytosol)
   Genes: bioB

2. 2C-methyl-D-erythritol 2,4 cyclodiphosphate dehydratase (rxn05293_c0)
   NADH + H+ + 2-C-methyl-D-erythritol2-4-cyclodiphosphate -> H2O + NAD + 1-Hydroxy-2-methyl-2-butenyl 4-diphosphate  (cytosol)
   Genes: ispG

3. protoporphyrinogen oxidase (anaerobic) (rxn09180_c0), EC 1.3.3.4
   3 Fumarate + ProtoporphyrinogenIX <-> 3 Succinate + Protoporphyrin  (cytosol)
   Genes: hemG

4. thiazole phosphate synthesis (rxn09310_c0)
   ATP + L-Tyrosine + L-Cysteine + 1-deoxy-D-xylulose5-phosphate -> H2O + CO2 + PPi + AMP + L-Alanine + 2 H+ + 4-Methyl-5--2-phosphoethyl-thiazole + 4-Hydroxy-benzylalcohol  (cytosol)
   Genes: P9515_RS00970 and thiS and P9515_RS08905 and moeB and P9515_RS02350 and P9515_RS04715

5. Cobalt-precorrin-2 C(20)-methyltransferase (rxn04046_c0), EC 2.1.1.151
   S-Adenosyl-L-methionine + 2 H+ + Cobalt-precorrin 2 <-> S-Adenosyl-homocysteine + Cobalt-precorrin 3  (cytosol)
   Genes: P9515_RS02225

6. 4-amino-2-methyl-5-phosphomethylpyrimidine synthetase (rxn08131_c0)
   H2O + NAD + AIR -> NADH + 2 Formate + 4 H+ + 4-Amino-5-phosphomethyl-2-methylpyrimidine  (cytosol)

7. S-adenosylmethione:2-demethylmenaquinone methyltransferase (rxn10094_c0)
   S-Adenosyl-L-methionine + 2-Demethylmenaquinone 8 -> S-Adenosyl-homocysteine + H+ + Menaquinone 8  (cytosol)